JX_bin_6_pep (JianfengLiu1/Biohydrogen_GEMs_iMeta): Amino acids and related molecules
Organism: an organism or community that the file does not name
8 reactions and 4 genes.
The model file names no subsystems; reactions are grouped by the subsystem or pathway that their identifiers have in BiGG, VMH, KEGG or MetaCyc, so a group may be only a fragment of its pathway.

1. Imidazolonepropionase, EC 3.5.2.7
   4-Imidazolone-5-propanoate + H2O -> N-Formimidoyl-L-glutamate  (cytosol)
   Genes: JX_bin_6_GM000845

2. Ornithine transaminase, EC 2.6.1.13
   2-Oxoglutarate + L Ornithine -> L-Glutamate 5-semialdehyde + L-Glutamate  (cytosol)
   Genes: JX_bin_6_GM000177

3. O succinylhomoserine lyase  methanethiol, EC 4.2.99.9
   Methanethiol + O-Succinyl-L-homoserine -> H+ + L-Methionine + Succinate  (cytosol)

4. L methionine R oxide  H2O2
   Hydrogen peroxide + L-Methionine -> H2O + L methionine R oxide  (cytosol)
   Genes: JX_bin_6_GM001107

5. L methionine R oxide reductase  trdrd
   L methionine R oxide + Reduced thioredoxin -> H2O + L-Methionine + Oxidized thioredoxin  (cytosol)
   Genes: JX_bin_6_GM001107

6. L methionine S oxide reductase  H2O2
   Hydrogen peroxide + L-Methionine -> H2O + L Methionine S oxide  (cytosol)
   Genes: JX_bin_6_GM000197

7. L methionine S oxide reductase  trdrd, EC 1.8.4.13, 1.8.4.14
   L Methionine S oxide + Reduced thioredoxin -> H2O + L-Methionine + Oxidized thioredoxin  (cytosol)
   Genes: JX_bin_6_GM000197 or JX_bin_6_GM001107

8. Phosphoribosyl AMP cyclohydrolase, EC 3.5.4.19
   H2O + H+ + 1-(5-Phosphoribosyl)-AMP -> 1-(5-Phosphoribosyl)-5-[(5-phosphoribosylamino)methylideneamino]imidazole-4-carboxamide  (cytosol)

Genes: JX_bin_6_GM000845, JX_bin_6_GM001107, JX_bin_6_GM000197, JX_bin_6_GM000177